CL_bin_11_pep (JianfengLiu1/Biohydrogen_GEMs_iMeta): Transport, Outer Membrane
Organism: an organism or community that the file does not name
6 reactions and 1 gene.
The model file names no subsystems; reactions are grouped by the subsystem or pathway that their identifiers have in BiGG, VMH, KEGG or MetaCyc, so a group may be only a fragment of its pathway.

- Novobiocin [extracellular space] <=> Novobiocin [periplasm]. Novobiocin transport via diffusion (extracellular to periplasm), spontaneous (no gene). Rhea 35175, 35176; MetaNetX MNXR102008.
- H+ [periplasm] + Novobiocin [periplasm] => H+ [cytosol] + Novobiocin [extracellular space]. Novobiocin transport via TolC system, encoded by CL_bin_11_GM000908. MetaNetX MNXR102009.
Boundary reactions, extracellular space, both ways: 5-Aminopentanoate; Guanine; M-Xylene; P-methyltoluene.